# Fatty acid metabolism - Acidipropionibacterium acidipropionici ATCC 4875
KEGG pathway pbo01212
Organism: Acidipropionibacterium acidipropionici ATCC 4875 (Prokaryotes > Bacteria > Actinomycetota > Acidipropionibacterium)
The steps and any description are KEGG's general ones. This genome's genes are matched to them by orthology.
Class: Pathway map

[Fatty acid biosynthesis, initiation (module M00082, partly present)]
Step 1: Acetyl-CoA => Malonyl-CoA. ATP + Acetyl-CoA + HCO3- <=> ADP + Orthophosphate + Malonyl-CoA (R00742, EC 6.4.1.2). Catalysed by acetyl-CoA/propionyl-CoA/long-chain acyl-CoA carboxylase, biotin carboxylase, biotin carboxyl carrier protein: PACID_24270.
Step 2: Malonyl-CoA => Malonyl-[acyl-carrier protein]. Malonyl-CoA + Acyl-carrier protein <=> CoA + Malonyl-[acyl-carrier protein] (R01626, EC 2.3.1.39). Catalysed by [acyl-carrier-protein] S-malonyltransferase: PACID_14980.
Step 3: From the substrate of step 1: Acetyl-CoA => Acetyl-[acyl-carrier protein]. Reaction R01624. No gene is listed for this step.
Step 4: Acetyl-[acyl-carrier protein] + Malonyl-[acyl-carrier protein] => Acetoacetyl-[acp]. Acetyl-[acyl-carrier protein] + Malonyl-[acyl-carrier protein] <=> Acetoacetyl-[acp] + CO2 + Acyl-carrier protein (R04355, EC 2.3.1.179). Catalysed by 3-oxoacyl-[acyl-carrier-protein] synthase II: PACID_09650, PACID_14950.
  Alternative to steps 3-4: Acetyl-CoA + Malonyl-[acyl-carrier protein] => Acetoacetyl-[acp]. Acetyl-CoA + Malonyl-[acyl-carrier protein] <=> Acetoacetyl-[acp] + CoA + CO2 (R10707, EC 2.3.1.180). Catalysed by 3-oxoacyl-[acyl-carrier-protein] synthase III: fabH (PACID_14970).

[Further reactions]
  Acetoacetyl-[acp] => (3R)-3-Hydroxybutanoyl-[acyl-carrier protein]. (3R)-3-Hydroxybutanoyl-[acyl-carrier protein] + NADP+ <=> Acetoacetyl-[acp] + NADPH + H+ (R04533, EC 1.1.1.100). Catalysed by 3-oxoacyl-[acyl-carrier protein] reductase: PACID_00240, PACID_22340.
  Butyryl-[acp] + Malonyl-[acyl-carrier protein] => 3-Oxohexanoyl-[acp]. Butyryl-[acp] + Malonyl-[acyl-carrier protein] <=> 3-Oxohexanoyl-[acp] + CO2 + Acyl-carrier protein (R04952, EC 2.3.1.179). Catalysed by 3-oxoacyl-[acyl-carrier-protein] synthase II: PACID_09650, PACID_14950.
  3-Oxohexanoyl-[acp] => (3R)-3-Hydroxyhexanoyl-[acyl-carrier protein]. (3R)-3-Hydroxyhexanoyl-[acyl-carrier protein] + NADP+ <=> 3-Oxohexanoyl-[acp] + NADPH + H+ (R04953, EC 1.1.1.100). Catalysed by 3-oxoacyl-[acyl-carrier protein] reductase: PACID_00240, PACID_22340.
  Hexanoyl-[acp] + Malonyl-[acyl-carrier protein] => 3-Oxooctanoyl-[acp]. Hexanoyl-[acp] + Malonyl-[acyl-carrier protein] <=> 3-Oxooctanoyl-[acp] + CO2 + Acyl-carrier protein (R04957, EC 2.3.1.179). Catalysed by 3-oxoacyl-[acyl-carrier-protein] synthase II: PACID_09650, PACID_14950.
  3-Oxooctanoyl-[acp] => (3R)-3-Hydroxyoctanoyl-[acyl-carrier protein]. (3R)-3-Hydroxyoctanoyl-[acyl-carrier protein] + NADP+ <=> 3-Oxooctanoyl-[acp] + NADPH + H+ (R04536, EC 1.1.1.100). Catalysed by 3-oxoacyl-[acyl-carrier protein] reductase: PACID_00240, PACID_22340.
  Octanoyl-[acp] + Malonyl-[acyl-carrier protein] => 3-Oxodecanoyl-[acp]. Octanoyl-[acp] + Malonyl-[acyl-carrier protein] <=> 3-Oxodecanoyl-[acp] + CO2 + Acyl-carrier protein (R04960, EC 2.3.1.179). Catalysed by 3-oxoacyl-[acyl-carrier-protein] synthase II: PACID_09650, PACID_14950.
  3-Oxodecanoyl-[acp] => (3R)-3-Hydroxydecanoyl-[acyl-carrier protein]. (3R)-3-Hydroxydecanoyl-[acyl-carrier protein] + NADP+ <=> 3-Oxodecanoyl-[acp] + NADPH (R04534, EC 1.1.1.100). Catalysed by 3-oxoacyl-[acyl-carrier protein] reductase: PACID_00240, PACID_22340.
  Decanoyl-[acp] + Malonyl-[acyl-carrier protein] => 3-Oxododecanoyl-[acp]. Decanoyl-[acp] + Malonyl-[acyl-carrier protein] <=> 3-Oxododecanoyl-[acp] + CO2 + Acyl-carrier protein (R04963, EC 2.3.1.179). Catalysed by 3-oxoacyl-[acyl-carrier-protein] synthase II: PACID_09650, PACID_14950.
  3-Oxododecanoyl-[acp] => (3R)-3-Hydroxydodecanoyl-[acyl-carrier protein]. (3R)-3-Hydroxydodecanoyl-[acyl-carrier protein] + NADP+ <=> 3-Oxododecanoyl-[acp] + NADPH + H+ (R04964, EC 1.1.1.100). Catalysed by 3-oxoacyl-[acyl-carrier protein] reductase: PACID_00240, PACID_22340.
  Dodecanoyl-[acyl-carrier protein] + Malonyl-[acyl-carrier protein] => 3-Oxotetradecanoyl-[acp]. Dodecanoyl-[acyl-carrier protein] + Malonyl-[acyl-carrier protein] <=> 3-Oxotetradecanoyl-[acp] + CO2 + Acyl-carrier protein (R04726, EC 2.3.1.179). Catalysed by 3-oxoacyl-[acyl-carrier-protein] synthase II: PACID_09650, PACID_14950.
  3-Oxotetradecanoyl-[acp] => (3R)-3-Hydroxytetradecanoyl-[acyl-carrier protein]. (3R)-3-Hydroxytetradecanoyl-[acyl-carrier protein] + NADP+ <=> 3-Oxotetradecanoyl-[acp] + NADPH + H+ (R04566, EC 1.1.1.100). Catalysed by 3-oxoacyl-[acyl-carrier protein] reductase: PACID_00240, PACID_22340.
  Tetradecanoyl-[acp] + Malonyl-[acyl-carrier protein] => 3-Oxohexadecanoyl-[acp]. Tetradecanoyl-[acp] + Malonyl-[acyl-carrier protein] <=> 3-Oxohexadecanoyl-[acp] + CO2 + Acyl-carrier protein (R04968, EC 2.3.1.179). Catalysed by 3-oxoacyl-[acyl-carrier-protein] synthase II: PACID_09650, PACID_14950.
  3-Oxohexadecanoyl-[acp] => (3R)-3-Hydroxypalmitoyl-[acyl-carrier protein]. (3R)-3-Hydroxypalmitoyl-[acyl-carrier protein] + NADP+ <=> 3-Oxohexadecanoyl-[acp] + NADPH + H+ (R04543, EC 1.1.1.100). Catalysed by 3-oxoacyl-[acyl-carrier protein] reductase: PACID_00240, PACID_22340.
  Hexadecanoic acid => Palmitoyl-CoA. ATP + Hexadecanoic acid + CoA <=> AMP + Palmitoyl-CoA + Diphosphate (R01280, EC 6.2.1.3). Catalysed by long-chain-fatty-acid---CoA ligase: PACID_19490, PACID_23190, PACID_23200, PACID_32400.
  Hexadecanoyl-[acp] => 3-Oxostearoyl-[acp]. Hexadecanoyl-[acp] + Malonyl-[acyl-carrier protein] <=> 3-Oxostearoyl-[acp] + Acyl-carrier protein + CO2 (R07762, EC 2.3.1.179). Catalysed by 3-oxoacyl-[acyl-carrier-protein] synthase II: PACID_09650, PACID_14950.
  3-Oxostearoyl-[acp] => (3R)-3-Hydroxyoctadecanoyl-[acyl-carrier protein]. 3-Oxostearoyl-[acp] + NADPH + H+ <=> (3R)-3-Hydroxyoctadecanoyl-[acyl-carrier protein] + NADP+ (R07763, EC 1.1.1.100). Catalysed by 3-oxoacyl-[acyl-carrier protein] reductase: PACID_00240, PACID_22340.

[Modules complete in this genome]
  beta-Oxidation, acyl-CoA synthesis (M00086)
